IMP Biosynthesis in Homo sapiens
Subsystem of testTissueModel (opencobra/cobratoolbox), a genome-scale metabolic model of Homo sapiens. It holds 10 reactions and 6 genes.

reaction | equation | compartment | EC | gene rule | PMID
GLUPRT: glutamine phosphoribosyldiphosphate amidotransferase | L-Glutamine + H2O + 5-Phospho-alpha-D-ribose 1-diphosphate => L-Glutamate + Diphosphate + 5-Phospho-beta-D-ribosylamine | cytosol | 2.4.2.14 | PPAT | -
PRAGSr: phosphoribosylglycinamide synthase | ATP + Glycine + 5-Phospho-beta-D-ribosylamine <=> ADP + N1-(5-Phospho-D-ribosyl)glycinamide + H+ + Phosphate | cytosol | 6.3.4.13 | (GART) or (GART) | -
GARFT: phosphoribosylglycinamide formyltransferase | 10-Formyltetrahydrofolate + N1-(5-Phospho-D-ribosyl)glycinamide <=> N2-Formyl-N1-(5-phospho-D-ribosyl)glycinamide + H+ + 5,6,7,8-Tetrahydrofolate | cytosol | 2.1.2.2 | (GART) or (GART) | -
PRFGS: phosphoribosylformylglycinamidine synthase | ATP + N2-Formyl-N1-(5-phospho-D-ribosyl)glycinamide + L-Glutamine + H2O => ADP + 2-(Formamido)-N1-(5-phospho-D-ribosyl)acetamidine + L-Glutamate + H+ + Phosphate | cytosol | 6.3.5.3 | PFAS | -
PRAIS: phosphoribosylaminoimidazole synthase | ATP + 2-(Formamido)-N1-(5-phospho-D-ribosyl)acetamidine => ADP + 5-amino-1-(5-phospho-D-ribosyl)imidazole + 2 H+ + Phosphate | cytosol | 6.3.3.1 | (GART) or (GART) | -
AIRCr: phosphoribosylaminoimidazole carboxylase | 5-amino-1-(5-phospho-D-ribosyl)imidazole + CO2 <=> 5-amino-1-(5-phospho-D-ribosyl)imidazole-4-carboxylate + H+ | cytosol | 4.1.1.21 | PAICS | -
PRASCS: phosphoribosylaminoimidazolesuccinocarboxamide synthase | 5-amino-1-(5-phospho-D-ribosyl)imidazole-4-carboxylate + L-Aspartate + ATP <=> (S)-2-[5-Amino-1-(5-phospho-D-ribosyl)imidazole-4-carboxamido]succinate + ADP + H+ + Phosphate | cytosol | 6.3.2.6 | PAICS | -
ADSL2: adenylosuccinate lyase | (S)-2-[5-Amino-1-(5-phospho-D-ribosyl)imidazole-4-carboxamido]succinate => 5-Amino-1-(5-Phospho-D-ribosyl)imidazole-4-carboxamide + Fumarate | cytosol | 4.3.2.2 | (ADSL) or (ADSL) | -
AICART: phosphoribosylaminoimidazolecarboxamide formyltransferase | 10-Formyltetrahydrofolate + 5-Amino-1-(5-Phospho-D-ribosyl)imidazole-4-carboxamide <=> 5-Formamido-1-(5-phospho-D-ribosyl)imidazole-4-carboxamide + 5,6,7,8-Tetrahydrofolate | cytosol | 2.1.2.3 | ATIC | -
IMPC: IMP cyclohydrolase | H2O + IMP <=> 5-Formamido-1-(5-phospho-D-ribosyl)imidazole-4-carboxamide | cytosol | 3.5.4.10 | ATIC | -

Genes: ADSL, ATIC, PAICS, GART, PPAT, PFAS